One subsystem of KBase model GCF_000231405.2, a genome-scale metabolic model of Desulfitobacterium metallireducens DSM 15288: 11 reactions and 11 genes.
The model file names no subsystems; reactions are grouped by the subsystem or pathway that their identifiers have in BiGG, VMH, KEGG or MetaCyc, so a group may be only a fragment of its pathway.

1. CoA:apo-[acyl-carrier-protein] pantetheinephosphotransferase, EC 2.7.8.-, 2.7.8.7
   CoA + apo-ACP <-> Adenosine 3-5-bisphosphate + ACP  (cytosol)
   Genes: DESME_RS03910
   KEGG R01625

2. ATP:pantothenate 4'-phosphotransferase, EC 2.7.1.33
   ATP + PAN <-> ADP + H+ + 4-phosphopantothenate  (cytosol)
   Genes: DESME_RS00425
   KEGG R03018

3. (R)-4'-Phosphopantothenate:L-cysteine ligase, EC 6.3.2.5
   CTP + L-Cysteine + 4-phosphopantothenate -> PPi + CMP + 2 H+ + (R)-4'-Phosphopantothenoyl-L-cysteine  (cytosol)
   Genes: DESME_RS11500
   KEGG R04231

4. N-[(R)-4'-Phosphopantothenoyl]-L-cysteine carboxy-lyase, EC 4.1.1.36
   H+ + (R)-4'-Phosphopantothenoyl-L-cysteine -> CO2 + Phosphopantetheine  (cytosol)
   Genes: DESME_RS11500
   KEGG R03269

5. ATP:pantetheine-4'-phosphate adenylyltransferase, EC 2.7.7.3
   ATP + Phosphopantetheine <-> PPi + Dephospho-CoA  (cytosol)
   Genes: DESME_RS05125
   KEGG R03035

6. ATP:dephospho-CoA 3'-phosphotransferase, EC 2.7.1.24
   ATP + Dephospho-CoA -> ADP + CoA + H+  (cytosol)
   Genes: DESME_RS05230
   KEGG R00130

7. (R)-4'-Phosphopantothenate:L-cysteine ligase, EC 6.3.2.5, 6.3.2.51
   ATP + L-Cysteine + 4-phosphopantothenate -> PPi + AMP + 2 H+ + (R)-4'-Phosphopantothenoyl-L-cysteine  (cytosol)
   Genes: DESME_RS11500
   KEGG R04230

8. (R)-Pantoate:NADP+ 2-oxidoreductase, EC 1.1.1.169
   NADP + Pantoate <-> NADPH + H+ + 2-Dehydropantoate  (cytosol)
   Genes: DESME_RS05490 or (DESME_RS04140 and DESME_RS06470)
   KEGG R02472

9. 5,10-Methylenetetrahydrofolate:3-methyl-2-oxobutanoate hydroxymethyltransferase, EC 2.1.2.11
   H2O + 3-Methyl-2-oxobutanoate + 5-10-Methylenetetrahydrofolate <-> Tetrahydrofolate + 2-Dehydropantoate  (cytosol)
   Genes: DESME_RS06285 and DESME_RS12710
   KEGG R01226

10. 2,3-Dihydroxy-3-methylbutanoate:NADP+ oxidoreductase (isomerizing), EC 1.1.1.86
   NADPH + H+ + ALCTT <-> NADP + 2,3-Dihydroxy-isovalerate  (cytosol)
   Genes: DESME_RS05490
   KEGG R03051

11. 2,3-Dihydroxy-3-methylbutanoate hydro-lyase, EC 4.2.1.9
   2,3-Dihydroxy-isovalerate -> H2O + 3-Methyl-2-oxobutanoate  (cytosol)
   Genes: DESME_RS05475
   KEGG R01209

Genes: DESME_RS11500, DESME_RS05475, DESME_RS05230, DESME_RS05125, DESME_RS03910, DESME_RS00425, DESME_RS05490, DESME_RS04140, DESME_RS06470, DESME_RS06285, DESME_RS12710

Subsystem: Pantothenate and CoA biosynthesis